One subsystem of MAG4 (Sahak212/metabolic_models), a genome-scale metabolic model of an organism or community that the file does not name: 17 reactions and 4 genes.

1. Adenosine 5'-monophosphate phosphohydrolase, EC 3.1.3.5
   H2O + AMP -> Phosphate + Adenosine  (cytosol)
   Genes: contig_2_731454_730693

2. Cytidine-5'-monophosphate phosphohydrolase, EC 3.1.3.5
   H2O + CMP -> Phosphate + Cytidine  (cytosol)
   Genes: contig_2_731454_730693

3. Uridine 5'-monophosphate phosphohydrolase, EC 3.1.3.5
   H2O + UMP -> Phosphate + Uridine  (cytosol)
   Genes: contig_2_731454_730693

4. Inosine 5'-monophosphate phosphohydrolase, EC 3.1.3.5
   H2O + IMP -> Phosphate + Inosine  (cytosol)
   Genes: contig_2_731454_730693

5. Guanosine 5'-monophosphate phosphohydrolase, EC 3.1.3.5
   H2O + GMP -> Phosphate + Guanosine  (cytosol)
   Genes: contig_2_731454_730693

6. Thymidylate 5'-phosphohydrolase, EC 3.1.3.5
   H2O + dTMP -> Phosphate + Thymidine  (cytosol)
   Genes: contig_2_731454_730693

7. 2'-Deoxycytidine 5'-monophosphate phosphohydrolase, EC 3.1.3.5
   H2O + dCMP -> Phosphate + Deoxycytidine  (cytosol)
   Genes: contig_2_731454_730693

8. hypoxanthine:NAD+ oxidoreductase, EC 1.17.1.4, 1.1.1.204
   H2O + NAD + HYXN <-> H+ + NADH + XAN  (cytosol)
   Genes: contig_2_958125_960410 and contig_4_1290803_1291681 and contig_4_1148769_1146580

9. xanthine:NAD+ oxidoreductase, EC 1.17.1.4, 1.1.1.204
   H2O + NAD + XAN <-> H+ + NADH + Urate  (cytosol)
   Genes: contig_2_958125_960410 and contig_4_1290803_1291681 and contig_4_1148769_1146580

10. 2'-Deoxyguanosine 5'-monophosphate phosphohydrolase, EC 3.1.3.5
   H2O + dGMP -> Phosphate + Deoxyguanosine  (cytosol)
   Genes: contig_2_731454_730693

11. 2'-Deoxyadenosine 5'-monophosphate phosphohydrolase, EC 3.1.3.5
   H2O + dAMP -> Phosphate + Deoxyadenosine  (cytosol)
   Genes: contig_2_731454_730693

12. 2'-Deoxyuridine 5'-monophosphate phosphohydrolase, EC 3.1.3.5
   H2O + dUMP -> Phosphate + Deoxyuridine  (cytosol)
   Genes: contig_2_731454_730693

13. Nicotinamide ribonucleotide phosphohydrolase, EC 3.1.3.5
   H2O + Nicotinamide ribonucleotide -> Phosphate + N-Ribosylnicotinamide  (cytosol)
   Genes: contig_2_731454_730693

14. Xanthosine 5'-phosphate phosphohydrolase, EC 3.1.3.5
   H2O + XMP -> Phosphate + Xanthosine  (cytosol)
   Genes: contig_2_731454_730693

15. Nicotinate D-ribonucleotide phosphohydrolase, EC 3.1.3.5
   H2O + Nicotinate ribonucleotide -> Phosphate + Nicotinate D-ribonucleoside  (cytosol)
   Genes: contig_2_731454_730693

16. 5'-ribonucleotide phosphohydrolase, EC 3.1.3.5
   H2O + 5'-Ribonucleotide -> Phosphate + H+ + Ribonucleoside  (cytosol)
   Genes: contig_2_731454_730693

17. 5'-nucleotidase (dIMP), EC 3.1.3.5
   H2O + dIMP -> Phosphate + Deoxyinosine  (cytosol)
   Genes: contig_2_731454_730693

Subsystem: guanosine nucleotides degradation I